# Cardiolipin Biosynthesis CL(i-12:0/i-14:0/a-15:0/17:0) (SMP0560519)

Organism: Bos taurus
Category: Metabolite Pathway / Metabolic
Propagated by homology from SMP0390166

## Description
Cardiolipin (CL) is an important component of the inner mitochondrial membrane where it constitutes about 20% of the total lipid composition. It is essential for the optimal function of numerous enzymes that are involved in mitochondrial energy metabolism (Wikipedia). Cardiolipin biosynthesis occurs mainly in the mitochondria, but there also exists an alternative synthesis route for CDP-diacylglycerol that takes place in the endoplasmic reticulum. This second route may supplement this pathway. All membrane-localized enzymes are coloured dark green in the image. First, dihydroxyacetone phosphate (or glycerone phosphate) from glycolysis is used by the cytosolic enzyme glycerol-3-phosphate dehydrogenase [NAD(+)] to synthesize sn-glycerol 3-phosphate. Second, the mitochondrial outer membrane enzyme glycerol-3-phosphate acyltransferase esterifies an acyl-group to the sn-1 position of sn-glycerol 3-phosphate to form 1-acyl-sn-glycerol 3-phosphate (lysophosphatidic acid or LPA). Third, the enzyme 1-acyl-sn-glycerol-3-phosphate acyltransferase converts LPA into phosphatidic acid (PA or 1,2-diacyl-sn-glycerol 3-phosphate) by esterifying an acyl-group to the sn-2 position of the glycerol backbone. PA is then transferred to the inner mitochondrial membrane to continue cardiolipin synthesis. Fourth, magnesium-dependent phosphatidate cytidylyltransferase catalyzes the conversion of PA into CDP-diacylglycerol. Fifth, CDP-diacylglycerol--glycerol-3-phosphate 3-phosphatidyltransferase synthesizes phosphatidylglycerophosphate (PGP). Sixth, phosphatidylglycerophosphatase and protein-tyrosine phosphatase dephosphorylates PGP to form phosphatidylglycerol (PG). Last, cardiolipin synthase catalyzes the synthesis of cardiolipin by transferring a phosphatidyl group from a second CDP-diacylglycerol to PG. It requires a divalent metal cation cofactor.

## Reactions among these elements
1. Dihydroxyacetone phosphate + NADH => Glycerol 3-phosphate + NAD; catalyst: Glycerol-3-phosphate dehydrogenase [NAD(+)], cytoplasmic (GPD1)
2. Isododecanoyl-CoA + Glycerol 3-phosphate => Coenzyme A + LysoPA(i-12:0/0:0); catalyst: Glycerol-3-phosphate acyltransferase
3. LysoPA(i-12:0/0:0) + Isotetradecanoyl-CoA => PA(i-12:0/i-14:0) + Coenzyme A; catalyst: 1-Acyl-sn-glycerol-3-phosphate acyltransferase epsilon
4. Cytidine triphosphate + PA(i-12:0/i-14:0) => Pyrophosphate + CDP-DG(i-12:0/i-14:0); catalyst: Phosphatidate cytidylyltransferase 2
5. CDP-DG(i-12:0/i-14:0) + Glycerol 3-phosphate => PGP(i-12:0/i-14:0) + Cytidine monophosphate; catalyst: CDP-diacylglycerol--glycerol-3-phosphate 3-phosphatidyltransferase, mitochondrial

## Proteins
Glycerol-3-phosphate dehydrogenase [NAD(+)], cytoplasmic (GPD1, Q5EA88); Glycerol-3-phosphate dehydrogenase [NAD(+)], cytoplasmic (GPD1, Q2HJE6); Phosphatidate cytidylyltransferase 2 (CDS2, A0JNC1); CDP-diacylglycerol--glycerol-3-phosphate 3-phosphatidyltransferase, mitochondrial (PGS1, Q2KJ28); Glycerol-3-phosphate acyltransferase; 1-Acyl-sn-glycerol-3-phosphate acyltransferase epsilon; Phosphatidylglycerophosphatase and protein-tyrosine phosphatase 1; Cardiolipin synthase

## Genes in the diagram
GPAM, AGPAT4, PTPMT1, CRLS1

## Metabolites
CDP-DG(i-12:0/i-14:0); Coenzyme A; Cytidine monophosphate; Cytidine triphosphate; Dihydroxyacetone phosphate; Glycerol 3-phosphate; Hydrogen Ion; Isododecanoyl-CoA; Isotetradecanoyl-CoA; LysoPA(i-12:0/0:0); NAD; NADH; PA(i-12:0/i-14:0); PG(16:0/16:0); PGP(i-12:0/i-14:0); Phosphate; Pyrophosphate; Water

## References
PMID 16305752, PMID 16276094, PMID 19393038